Pathway: Metabolic pathways - Crystallibacter crystallopoietes (part 2 of 8)
KEGG pathway acry01100
Organism: Crystallibacter crystallopoietes (Prokaryotes > Bacteria > Actinomycetota > Crystallibacter)
Derived from the reference map by orthology, which does not show that the pathway is active here.

## Benzoate degradation, benzoate => catechol / methylbenzoate => methylcatechol (module M00551, complete in this genome)
3) New starting compound: Toluate <=> cis-1,2-Dihydroxy-4-methylcyclohexa-3,5-diene-1-carboxylate. Toluate + Oxygen + NADH + H+ <=> cis-1,2-Dihydroxy-4-methylcyclohexa-3,5-diene-1-carboxylate + NAD+ (R05290, EC 1.14.12.-). Catalysed by benzoate/toluate 1,2-dioxygenase subunit alpha: AC20117_04375, AC20117_04970; benzoate/toluate 1,2-dioxygenase subunit beta: AC20117_04370, AC20117_04975; benzoate/toluate 1,2-dioxygenase reductase component: AC20117_04365, AC20117_04980.
4) cis-1,2-Dihydroxy-4-methylcyclohexa-3,5-diene-1-carboxylate <=> 4-Methylcatechol. cis-1,2-Dihydroxy-4-methylcyclohexa-3,5-diene-1-carboxylate + NAD+ <=> 4-Methylcatechol + CO2 + NADH + H+ (R05292, EC 1.3.1.67). Catalysed by dihydroxycyclohexadiene carboxylate dehydrogenase: benD.
5) New starting compound: o-Toluate <=> 1,2-Dihydroxy-6-methylcyclohexa-3,5-dienecarboxylate. o-Toluate + Oxygen + NADH + H+ <=> 1,2-Dihydroxy-6-methylcyclohexa-3,5-dienecarboxylate + NAD+ (R05428, EC 1.14.12.-). Catalysed by benzoate/toluate 1,2-dioxygenase subunit alpha: AC20117_04375, AC20117_04970; benzoate/toluate 1,2-dioxygenase subunit beta: AC20117_04370, AC20117_04975; benzoate/toluate 1,2-dioxygenase reductase component: AC20117_04365, AC20117_04980.
6) 1,2-Dihydroxy-6-methylcyclohexa-3,5-dienecarboxylate <=> 2,3-Dihydroxytoluene. 1,2-Dihydroxy-6-methylcyclohexa-3,5-dienecarboxylate + NAD+ <=> 2,3-Dihydroxytoluene + NADH + CO2 + H+ (R05314, EC 1.3.1.68). Catalysed by dihydroxycyclohexadiene carboxylate dehydrogenase: benD.
7) New starting compound: m-Methylbenzoate <=> 1,6-Dihydroxy-5-methylcyclohexa-2,4-dienecarboxylate. m-Methylbenzoate + NADH + Oxygen + H+ <=> 1,6-Dihydroxy-5-methylcyclohexa-2,4-dienecarboxylate + NAD+ (R05665, EC 1.14.12.-). Catalysed by benzoate/toluate 1,2-dioxygenase subunit alpha: AC20117_04375, AC20117_04970; benzoate/toluate 1,2-dioxygenase subunit beta: AC20117_04370, AC20117_04975; benzoate/toluate 1,2-dioxygenase reductase component: AC20117_04365, AC20117_04980.
8) 1,6-Dihydroxy-5-methylcyclohexa-2,4-dienecarboxylate <=> 2,3-Dihydroxytoluene. 1,6-Dihydroxy-5-methylcyclohexa-2,4-dienecarboxylate + NAD+ <=> 2,3-Dihydroxytoluene + CO2 + NADH + H+ (R05309, EC 1.3.1.-). Catalysed by dihydroxycyclohexadiene carboxylate dehydrogenase: benD.

## UDP-MurNAc biosynthesis, Fru-6P => UDP-MurNAc (module M00995, complete in this genome)
1) D-Fructose 6-phosphate <=> D-Glucosamine 6-phosphate. L-Glutamine + D-Fructose 6-phosphate <=> L-Glutamate + D-Glucosamine 6-phosphate (R00768, EC 2.6.1.16). Catalysed by glutamine---fructose-6-phosphate transaminase (isomerizing): AC20117_01260.
2) D-Glucosamine 6-phosphate <=> alpha-D-Glucosamine 1-phosphate. alpha-D-Glucosamine 1-phosphate <=> D-Glucosamine 6-phosphate (R02060, EC 5.4.2.10). Catalysed by phosphoglucosamine mutase: AC20117_01295.
3) alpha-D-Glucosamine 1-phosphate <=> N-Acetyl-alpha-D-glucosamine 1-phosphate. Acetyl-CoA + alpha-D-Glucosamine 1-phosphate <=> CoA + N-Acetyl-alpha-D-glucosamine 1-phosphate (R05332, EC 2.3.1.157). Catalysed by bifunctional UDP-N-acetylglucosamine pyrophosphorylase / glucosamine-1-phosphate N-acetyltransferase: AC20117_14295.
4) N-Acetyl-alpha-D-glucosamine 1-phosphate <=> UDP-N-acetyl-alpha-D-glucosamine. UTP + N-Acetyl-alpha-D-glucosamine 1-phosphate <=> Diphosphate + UDP-N-acetyl-alpha-D-glucosamine (R00416, EC 2.7.7.23). Catalysed by bifunctional UDP-N-acetylglucosamine pyrophosphorylase / glucosamine-1-phosphate N-acetyltransferase: AC20117_14295.
5) UDP-N-acetyl-alpha-D-glucosamine <=> UDP-N-acetyl-3-(1-carboxyvinyl)-D-glucosamine. Phosphoenolpyruvate + UDP-N-acetyl-alpha-D-glucosamine <=> UDP-N-acetyl-3-(1-carboxyvinyl)-D-glucosamine + Orthophosphate (R00660, EC 2.5.1.7). Catalysed by UDP-N-acetylglucosamine 1-carboxyvinyltransferase: AC20117_20265, AC20117_21645.
6) UDP-N-acetyl-3-(1-carboxyvinyl)-D-glucosamine <=> UDP-N-acetylmuramate. UDP-N-acetylmuramate + NAD+ <=> UDP-N-acetyl-3-(1-carboxyvinyl)-D-glucosamine + NADH + H+ (R03191, EC 1.3.1.98). Catalysed by UDP-N-acetylmuramate dehydrogenase: AC20117_01840. Alternatively: UDP-N-acetylmuramate + NADP+ <=> UDP-N-acetyl-3-(1-carboxyvinyl)-D-glucosamine + NADPH + H+ (R03192, EC 1.3.1.98). Catalysed by UDP-N-acetylmuramate dehydrogenase: AC20117_01840.

## Methylcitrate cycle (module M00982, complete in this genome)
1) Oxaloacetate + Propanoyl-CoA <=> 2-Methylcitrate. 2-Methylcitrate + CoA <=> Propanoyl-CoA + Oxaloacetate + H2O (R00931, EC 2.3.3.5). Catalysed by 2-methylcitrate synthase: AC20117_17080.
2) 2-Methylcitrate <=> 2-Methyl-trans-aconitate. Reaction R11263. No gene is listed for this step.
3) 2-Methyl-trans-aconitate <=> (Z)-But-2-ene-1,2,3-tricarboxylate. Reaction R11264. No gene is listed for this step.
Alternative to steps 2-3: 2-Methylcitrate <=> (Z)-But-2-ene-1,2,3-tricarboxylate. 2-Methylcitrate <=> (Z)-But-2-ene-1,2,3-tricarboxylate + H2O (R04424, EC 4.2.1.79). Catalysed by 2-methylcitrate dehydratase: AC20117_17090.
4) (Z)-But-2-ene-1,2,3-tricarboxylate <=> (2S,3R)-3-Hydroxybutane-1,2,3-tricarboxylate. (2S,3R)-3-Hydroxybutane-1,2,3-tricarboxylate <=> (Z)-But-2-ene-1,2,3-tricarboxylate + H2O (R04425, EC 4.2.1.99). Catalysed by aconitate hydratase A / 2-methylisocitrate dehydratase: AC20117_11370, AC20117_17640.
5) (2S,3R)-3-Hydroxybutane-1,2,3-tricarboxylate <=> Succinate. (2S,3R)-3-Hydroxybutane-1,2,3-tricarboxylate <=> Pyruvate + Succinate (R00409, EC 4.1.3.30). Catalysed by isocitrate/methylisocitrate lyase: AC20117_08645; methylisocitrate lyase: AC20117_17085.
6) Succinate <=> Fumarate. Reaction R02164 (AC20117_05860, AC20117_13695, AC20117_13690, AC20117_13705, AC20117_13700), as in step 8 of module M00009.
7) Fumarate <=> (S)-Malate. Reaction R01082 (aspA), as in step 9 of module M00009.
8) (S)-Malate <=> Oxaloacetate. Reaction R00361 (AC20117_21325), as in step 10 of module M00009.

## Ornithine biosynthesis, glutamate => ornithine (module M00028, complete in this genome)
1) L-Glutamate <=> N-Acetyl-L-glutamate. Acetyl-CoA + L-Glutamate <=> CoA + N-Acetyl-L-glutamate (R00259, EC 2.3.1.1). Catalysed by amino-acid N-acetyltransferase: AC20117_07835; glutamate N-acetyltransferase / amino-acid N-acetyltransferase: AC20117_16955.
2) N-Acetyl-L-glutamate <=> N-Acetyl-L-glutamate 5-phosphate. ATP + N-Acetyl-L-glutamate <=> ADP + N-Acetyl-L-glutamate 5-phosphate (R02649, EC 2.7.2.8). Catalysed by acetylglutamate kinase: AC20117_16960.
3) N-Acetyl-L-glutamate 5-phosphate <=> N-Acetyl-L-glutamate 5-semialdehyde. N-Acetyl-L-glutamate 5-semialdehyde + Orthophosphate + NADP+ <=> N-Acetyl-L-glutamate 5-phosphate + NADPH + H+ (R03443, EC 1.2.1.38). Catalysed by N-acetyl-gamma-glutamyl-phosphate reductase: AC20117_16950.
4) N-Acetyl-L-glutamate 5-semialdehyde <=> N-Acetylornithine. N-Acetylornithine + 2-Oxoglutarate <=> N-Acetyl-L-glutamate 5-semialdehyde + L-Glutamate (R02283, EC 2.6.1.11). Catalysed by acetylornithine/N-succinyldiaminopimelate aminotransferase: argD.
5) N-Acetylornithine <=> L-Ornithine. N-Acetylornithine + H2O <=> Acetate + L-Ornithine (R00669, EC 3.5.1.16). Catalysed by acetylornithine deacetylase: AC20117_14335, AC20117_15220. Alternatively: N-Acetylornithine + L-Glutamate <=> L-Ornithine + N-Acetyl-L-glutamate (R02282, EC 2.3.1.35). Catalysed by glutamate N-acetyltransferase / amino-acid N-acetyltransferase: AC20117_16955.

## Threonine biosynthesis, aspartate => homoserine => threonine (module M00018, complete in this genome)
1) L-Aspartate <=> 4-Phospho-L-aspartate. Reaction R00480 (AC20117_07025, AC20117_08505, AC20117_20620), as in step 1 of module M00016.
2) 4-Phospho-L-aspartate <=> L-Aspartate 4-semialdehyde. Reaction R02291 (AC20117_01825), as in step 2 of module M00016.
3) L-Aspartate 4-semialdehyde <=> L-Homoserine. L-Homoserine + NAD+ <=> L-Aspartate 4-semialdehyde + NADH + H+ (R01773, EC 1.1.1.3). Catalysed by homoserine dehydrogenase: AC20117_21745. Alternatively: L-Homoserine + NADP+ <=> L-Aspartate 4-semialdehyde + NADPH + H+ (R01775, EC 1.1.1.3). Catalysed by homoserine dehydrogenase: AC20117_21745.
4) L-Homoserine <=> O-Phospho-L-homoserine. ATP + L-Homoserine <=> ADP + O-Phospho-L-homoserine (R01771, EC 2.7.1.39). Catalysed by homoserine kinase: AC20117_21735.
5) O-Phospho-L-homoserine <=> L-Threonine. O-Phospho-L-homoserine + H2O <=> L-Threonine + Orthophosphate (R01466, EC 4.2.3.1). Catalysed by threonine synthase: AC20117_21740.

## Pyrimidine deoxyribonucleotide biosynthesis, UDP => dTTP (module M00938, complete in this genome)
1) UDP <=> dUDP. Reaction R02018 (AC20117_19480, AC20117_19475), as in step 7 of module M00053.
2) dUDP <=> dUTP. Reaction R02331 (AC20117_19575), as in step 8 of module M00053.
3) dUTP <=> dUMP. dUTP + H2O <=> dUMP + Diphosphate (R02100, EC 3.6.1.23). Catalysed by dUTP diphosphatase: AC20117_17600.
4) dUMP <=> dTMP. dUMP + 5,10-Methylenetetrahydrofolate <=> Dihydrofolate + dTMP (R02101, EC 2.1.1.45). Catalysed by thymidylate synthase: AC20117_01810.
5) dTMP <=> dTDP. ATP + dTMP <=> ADP + dTDP (R02094, EC 2.7.4.9). Catalysed by dTMP kinase: AC20117_03280, AC20117_10285.
6) dTDP <=> dTTP. ATP + dTDP <=> ADP + dTTP (R02093, EC 2.7.4.6). Catalysed by nucleoside-diphosphate kinase: AC20117_19575.

## Betaine degradation, bacteria, betaine => pyruvate (module M00975, complete in this genome)
1) Betaine <=> N,N-Dimethylglycine. Betaine + NADH + H+ + Oxygen <=> N,N-Dimethylglycine + NAD+ + Formaldehyde + H2O (R13016, EC 1.14.13.251). Catalysed by glycine betaine monooxygenase A: AC20117_07255; glycine betaine monooxygenase B: AC20117_07250.
2) N,N-Dimethylglycine <=> Sarcosine. N,N-Dimethylglycine + Tetrahydrofolate + Oxygen <=> Sarcosine + 5,10-Methylenetetrahydrofolate + Hydrogen peroxide (R01564, EC 1.5.3.10). Catalysed by dimethylglycine oxidase: AC20117_06445, AC20117_10905.
3) Sarcosine <=> Glycine. Sarcosine + H2O + Oxygen <=> Glycine + Formaldehyde + Hydrogen peroxide (R00610, EC 1.5.3.1). Catalysed by sarcosine oxidase: AC20117_06675; sarcosine oxidase, subunit alpha: AC20117_10990; sarcosine oxidase, subunit beta: AC20117_10980; sarcosine oxidase, subunit delta: AC20117_10985; sarcosine oxidase, subunit gamma: AC20117_10995. Alternatively: Sarcosine + Tetrahydrofolate + Oxygen <=> Glycine + 5,10-Methylenetetrahydrofolate + Hydrogen peroxide (R12967, EC 1.5.3.24). Catalysed by sarcosine oxidase, subunit alpha: AC20117_10990; sarcosine oxidase, subunit beta: AC20117_10980; sarcosine oxidase, subunit delta: AC20117_10985; sarcosine oxidase, subunit gamma: AC20117_10995.
4) Glycine <=> L-Serine. 5,10-Methylenetetrahydrofolate + Glycine + H2O <=> Tetrahydrofolate + L-Serine (R00945, EC 2.1.2.1). Catalysed by glycine hydroxymethyltransferase: AC20117_09560, AC20117_10975, AC20117_13585.
5) L-Serine <=> Pyruvate. L-Serine <=> Pyruvate + Ammonia (R00220, EC 4.3.1.17, 4.3.1.19). Catalysed by L-serine dehydratase: AC20117_03305, AC20117_11000; threonine dehydratase: AC20117_13865.

## Adenine ribonucleotide degradation, AMP => Urate (module M00958, complete in this genome)
1) AMP <=> IMP. Reaction R00181. No gene is listed for this step.
2) IMP <=> Inosine. IMP + H2O <=> Inosine + Orthophosphate (R01126, EC 3.1.3.5). Catalysed by 5'-nucleotidase: AC20117_08280; 5'/3'-nucleotidase: AC20117_15360.
3) From the substrate of step 1: AMP <=> Adenosine. AMP + H2O <=> Adenosine + Orthophosphate (R00183, EC 3.1.3.5). Catalysed by 5'-nucleotidase: AC20117_08280; 5'/3'-nucleotidase: AC20117_15360.
4) Adenosine <=> Inosine. Adenosine + H2O <=> Inosine + Ammonia (R01560, EC 3.5.4.4). Catalysed by adenosine deaminase: AC20117_13755; purine-nucleoside/S-methyl-5'-thioadenosine phosphorylase / adenosine deaminase: AC20117_17335.
5) Inosine <=> Hypoxanthine. Inosine + Orthophosphate <=> Hypoxanthine + alpha-D-Ribose 1-phosphate (R01863, EC 2.4.2.1). Catalysed by purine-nucleoside phosphorylase: AC20117_15945; purine-nucleoside/S-methyl-5'-thioadenosine phosphorylase / adenosine deaminase: AC20117_17335.
6) Hypoxanthine <=> Xanthine. Hypoxanthine + NAD+ + H2O <=> Xanthine + NADH + H+ (R01768, EC 1.17.1.4). Catalysed by xanthine dehydrogenase iron-sulfur-binding subunit: AC20117_22975; xanthine dehydrogenase small subunit: AC20117_05480; xanthine dehydrogenase large subunit: AC20117_05485.
7) Xanthine <=> Urate. Xanthine + NAD+ + H2O <=> Urate + NADH + H+ (R02103, EC 1.17.1.4). Catalysed by xanthine dehydrogenase iron-sulfur-binding subunit: AC20117_22975; xanthine dehydrogenase small subunit: AC20117_05480; xanthine dehydrogenase large subunit: AC20117_05485.

## Guanine ribonucleotide biosynthesis, IMP => GDP,GTP (module M00050, complete in this genome)
1) IMP <=> Xanthosine 5'-phosphate. IMP + NAD+ + H2O <=> Xanthosine 5'-phosphate + NADH + H+ (R01130, EC 1.1.1.205). Catalysed by IMP dehydrogenase: AC20117_00970, AC20117_00980.
2) Xanthosine 5'-phosphate <=> GMP. ATP + Xanthosine 5'-phosphate + Ammonia <=> AMP + Diphosphate + GMP (R01230, EC 6.3.5.2). Catalysed by GMP synthase (glutamine-hydrolysing): AC20117_00945, AC20117_20145. Alternatively: ATP + Xanthosine 5'-phosphate + L-Glutamine + H2O <=> AMP + Diphosphate + GMP + L-Glutamate (R01231, EC 6.3.5.2). Catalysed by GMP synthase (glutamine-hydrolysing): AC20117_00945, AC20117_20145.
3) GMP <=> GDP. ATP + GMP <=> ADP + GDP (R00332, EC 2.7.4.8). Catalysed by guanylate kinase: AC20117_19090.
4) GDP <=> GTP. ATP + GDP <=> ADP + GTP (R00330, EC 2.7.4.6). Catalysed by nucleoside-diphosphate kinase: AC20117_19575.

## Pyrimidine ribonucleotide biosynthesis, UMP => UDP/UTP,CDP/CTP (module M00052, complete in this genome)
1) UMP <=> UDP. ATP + UMP <=> ADP + UDP (R00158, EC 2.7.4.22). Catalysed by uridylate kinase: AC20117_16425.
2) UDP <=> UTP. ATP + UDP <=> ADP + UTP (R00156, EC 2.7.4.6). Catalysed by nucleoside-diphosphate kinase: AC20117_19575.
3) UTP <=> CTP. ATP + UTP + Ammonia <=> ADP + Orthophosphate + CTP (R00571, EC 6.3.4.2). Catalysed by CTP synthase: AC20117_17060. Alternatively: ATP + UTP + L-Glutamine + H2O <=> ADP + Orthophosphate + CTP + L-Glutamate (R00573, EC 6.3.4.2). Catalysed by CTP synthase: AC20117_17060.
4) CTP <=> CDP. ATP + CDP <=> ADP + CTP (R00570, EC 2.7.4.6). Catalysed by nucleoside-diphosphate kinase: AC20117_19575.

## Ectoine biosynthesis, aspartate => ectoine (module M00033, complete in this genome)
1) L-Aspartate <=> 4-Phospho-L-aspartate. Reaction R00480 (AC20117_07025, AC20117_08505, AC20117_20620), as in step 1 of module M00016.
2) 4-Phospho-L-aspartate <=> L-Aspartate 4-semialdehyde. Reaction R02291 (AC20117_01825), as in step 2 of module M00016.
3) L-Aspartate 4-semialdehyde <=> L-2,4-Diaminobutanoate. L-Glutamate + L-Aspartate 4-semialdehyde <=> 2-Oxoglutarate + L-2,4-Diaminobutanoate (R06977, EC 2.6.1.76). Catalysed by diaminobutyrate-2-oxoglutarate transaminase: AC20117_07020, AC20117_07925, AC20117_20625.
4) L-2,4-Diaminobutanoate <=> N(gamma)-Acetyldiaminobutyrate. L-2,4-Diaminobutanoate + Acetyl-CoA <=> N(gamma)-Acetyldiaminobutyrate + CoA (R06978, EC 2.3.1.178). Catalysed by L-2,4-diaminobutyric acid acetyltransferase: AC20117_07920.
5) N(gamma)-Acetyldiaminobutyrate <=> Ectoine. N(gamma)-Acetyldiaminobutyrate <=> H2O + Ectoine (R06979, EC 4.2.1.108). Catalysed by L-ectoine synthase: ectC (AC20117_07930).

## Glucuronate degradation, glucuronate => pyruvate + glyceraldehyde-3P (module M00061, complete in this genome)
1) D-Glucuronate <=> D-Fructuronate (R01482, EC 5.3.1.12). Catalysed by glucuronate isomerase: AC20117_19720.
2) D-Fructuronate <=> D-Mannonate. D-Mannonate + NAD+ <=> D-Fructuronate + NADH + H+ (R02454, EC 1.1.1.57). Catalysed by fructuronate reductase: AC20117_19725.
3) D-Mannonate <=> 2-Dehydro-3-deoxy-D-gluconate. D-Mannonate <=> 2-Dehydro-3-deoxy-D-gluconate + H2O (R05606, EC 4.2.1.8). Catalysed by mannonate dehydratase: AC20117_19730.
4) 2-Dehydro-3-deoxy-D-gluconate <=> 2-Dehydro-3-deoxy-6-phospho-D-gluconate. ATP + 2-Dehydro-3-deoxy-D-gluconate <=> ADP + 2-Dehydro-3-deoxy-6-phospho-D-gluconate (R01541, EC 2.7.1.45). Catalysed by 2-dehydro-3-deoxygluconokinase: AC20117_04470, AC20117_11095.
5) 2-Dehydro-3-deoxy-6-phospho-D-gluconate <=> Pyruvate + D-Glyceraldehyde 3-phosphate. 2-Dehydro-3-deoxy-6-phospho-D-gluconate <=> D-Glyceraldehyde 3-phosphate + Pyruvate (R05605, EC 4.1.2.14). Catalysed by 2-dehydro-3-deoxyphosphogluconate aldolase / (4S)-4-hydroxy-2-oxoglutarate aldolase: AC20117_04465, AC20117_11090.

## NAD biosynthesis, aspartate => quinolinate => NAD (module M00115, complete in this genome)
1) L-Aspartate <=> Iminoaspartate. L-Aspartate + Oxygen <=> Iminoaspartate + Hydrogen peroxide (R00481, EC 1.4.3.16). Catalysed by L-aspartate oxidase: AC20117_21365.
2) Iminoaspartate <=> Quinolinate. Quinolinate + 2 H2O + Orthophosphate <=> Iminoaspartate + Glycerone phosphate (R04292, EC 2.5.1.72). Catalysed by quinolinate synthase: AC20117_21370.
3) Quinolinate <=> Nicotinate D-ribonucleotide. Nicotinate D-ribonucleotide + Diphosphate + CO2 <=> Quinolinate + 5-Phospho-alpha-D-ribose 1-diphosphate (R03348, EC 2.4.2.19). Catalysed by nicotinate-nucleotide pyrophosphorylase (carboxylating): AC20117_21360.
4) Nicotinate D-ribonucleotide <=> Deamino-NAD+. ATP + Nicotinate D-ribonucleotide <=> Diphosphate + Deamino-NAD+ (R03005, EC 2.7.7.18). Catalysed by nicotinate-nucleotide adenylyltransferase: AC20117_19525.
5) Deamino-NAD+ <=> NAD+. ATP + Deamino-NAD+ + Ammonia <=> AMP + Diphosphate + NAD+ (R00189, EC 6.3.1.5). Catalysed by NAD+ synthase: AC20117_08225.

## Pantothenate biosynthesis, valine/L-aspartate => pantothenate (module M00119, complete in this genome)
1) L-Valine <=> 3-Methyl-2-oxobutanoic acid. Reaction R01214 (AC20117_06805, AC20117_20345), as in step 5 of module M00019.
2) 3-Methyl-2-oxobutanoic acid <=> 2-Dehydropantoate. 5,10-Methylenetetrahydrofolate + 3-Methyl-2-oxobutanoic acid + H2O <=> Tetrahydrofolate + 2-Dehydropantoate (R01226, EC 2.1.2.11). Catalysed by 3-methyl-2-oxobutanoate hydroxymethyltransferase: AC20117_17400.
3) 2-Dehydropantoate <=> (R)-Pantoate. (R)-Pantoate + NADP+ <=> 2-Dehydropantoate + NADPH + H+ (R02472, EC 1.1.1.169). Catalysed by 2-dehydropantoate 2-reductase: AC20117_03965.
4) New starting compound: L-Aspartate <=> beta-Alanine. L-Aspartate <=> beta-Alanine + CO2 (R00489, EC 4.1.1.11). Catalysed by aspartate 1-decarboxylase: AC20117_03060.
5) (R)-Pantoate + beta-Alanine <=> Pantothenate. ATP + (R)-Pantoate + beta-Alanine <=> AMP + Diphosphate + Pantothenate (R02473, EC 6.3.2.1). Catalysed by pantoate--beta-alanine ligase: AC20117_07810.

## Coenzyme A biosynthesis, pantothenate => CoA (module M00120, complete in this genome)
1) Pantothenate <=> D-4'-Phosphopantothenate. ATP + Pantothenate <=> ADP + D-4'-Phosphopantothenate (R03018, EC 2.7.1.33). Catalysed by type I pantothenate kinase: AC20117_01265.
2) D-4'-Phosphopantothenate <=> (R)-4'-Phosphopantothenoyl-L-cysteine. CTP + D-4'-Phosphopantothenate + L-Cysteine <=> CMP + Diphosphate + (R)-4'-Phosphopantothenoyl-L-cysteine (R04231, EC 6.3.2.5). Catalysed by phosphopantothenoylcysteine decarboxylase / phosphopantothenate---cysteine ligase: AC20117_19080.
3) (R)-4'-Phosphopantothenoyl-L-cysteine <=> Pantetheine 4'-phosphate. (R)-4'-Phosphopantothenoyl-L-cysteine <=> Pantetheine 4'-phosphate + CO2 (R03269, EC 4.1.1.36). Catalysed by phosphopantothenoylcysteine decarboxylase / phosphopantothenate---cysteine ligase: AC20117_19080.
4) Pantetheine 4'-phosphate <=> Dephospho-CoA. ATP + Pantetheine 4'-phosphate <=> Diphosphate + Dephospho-CoA (R03035, EC 2.7.7.3). Catalysed by pantetheine-phosphate adenylyltransferase: AC20117_20210.
5) Dephospho-CoA <=> CoA. ATP + Dephospho-CoA <=> ADP + CoA (R00130, EC 2.7.1.24). Catalysed by dephospho-CoA kinase: AC20117_18105.

## Biotin biosynthesis, pimeloyl-ACP/CoA => biotin (module M00123, complete in this genome)
1) Pimeloyl-[acyl-carrier protein] <=> 8-Amino-7-oxononanoate. Pimeloyl-[acyl-carrier protein] + L-Alanine <=> 8-Amino-7-oxononanoate + Acyl-carrier protein + CO2 (R10124, EC 2.3.1.47). Catalysed by 8-amino-7-oxononanoate synthase: AC20117_11600.
2) New starting compound: Pimeloyl-CoA <=> 8-Amino-7-oxononanoate. Pimeloyl-CoA + L-Alanine <=> 8-Amino-7-oxononanoate + CoA + CO2 (R03210, EC 2.3.1.47). Catalysed by 8-amino-7-oxononanoate synthase: AC20117_11600.
3) 8-Amino-7-oxononanoate <=> 7,8-Diaminononanoate. S-Adenosyl-L-methionine + 8-Amino-7-oxononanoate <=> S-Adenosyl-4-methylthio-2-oxobutanoate + 7,8-Diaminononanoate (R03231, EC 2.6.1.62). Catalysed by adenosylmethionine---8-amino-7-oxononanoate aminotransferase: AC20117_11605.
4) 7,8-Diaminononanoate <=> Dethiobiotin. ATP + 7,8-Diaminononanoate + CO2 <=> ADP + Orthophosphate + Dethiobiotin (R03182, EC 6.3.3.3). Catalysed by dethiobiotin synthetase: AC20117_11590.
5) Dethiobiotin <=> Biotin. Dethiobiotin + Sulfur donor + 2 S-Adenosyl-L-methionine + 2 e- + 2 H+ <=> Biotin + 2 L-Methionine + 2 5'-Deoxyadenosine (R01078, EC 2.8.1.6). Catalysed by biotin synthase: AC20117_11610.

## Deferoxamine biosynthesis, lysine => deferoxamine E/B (module M01053, complete in this genome)
1) L-Lysine <=> Cadaverine. L-Lysine <=> Cadaverine + CO2 (R00462, EC 4.1.1.18). Catalysed by lysine decarboxylase: AC20117_11220.
2) Cadaverine <=> N-Hydroxycadaverine. Cadaverine + FADH2 + Oxygen <=> N-Hydroxycadaverine + FAD + H2O (R13598, EC 1.14.13.-). Catalysed by putrescine/cadaverine/1,3-diaminopropane N-hydroxylase: AC20117_11215.
3) N-Hydroxycadaverine <=> N1-Hydroxy-N1-succinylcadaverine. N-Hydroxycadaverine + Succinyl-CoA <=> N1-Hydroxy-N1-succinylcadaverine + CoA (R13599, EC 2.3.1.-). Catalysed by hydroxycadaverine acyltransferase: AC20117_11210.
4) N1-Hydroxy-N1-succinylcadaverine <=> Desferrioxamine G1. 3 N1-Hydroxy-N1-succinylcadaverine + ATP <=> Desferrioxamine G1 + Diphosphate + AMP + H2O (R13601, EC 6.3.2.-). Catalysed by desferrioxamine E synthetase: AC20117_11205.
5) Desferrioxamine G1 <=> Desferrioxamine E. Desferrioxamine G1 + ATP <=> Desferrioxamine E + Diphosphate + AMP (R13602, EC 2.3.1.-). Catalysed by desferrioxamine E synthetase: AC20117_11205.
6) From the product of step 2: N-Hydroxycadaverine <=> N-Hydroxy-N-acetylcadaverine. N-Hydroxycadaverine + Acetyl-CoA <=> N-Hydroxy-N-acetylcadaverine + CoA (R13600). Catalysed by hydroxycadaverine acyltransferase: AC20117_11210.
7) N-Hydroxy-N-acetylcadaverine + N1-Hydroxy-N1-succinylcadaverine <=> Deferoxamine. Reaction R13603. No gene is listed for this step.

## Adenine ribonucleotide biosynthesis, IMP => ADP,ATP (module M00049, complete in this genome)
1) IMP <=> N6-(1,2-Dicarboxyethyl)-AMP. GTP + IMP + L-Aspartate <=> GDP + Orthophosphate + N6-(1,2-Dicarboxyethyl)-AMP (R01135, EC 6.3.4.4). Catalysed by adenylosuccinate synthase: AC20117_08325.
2) N6-(1,2-Dicarboxyethyl)-AMP <=> AMP. N6-(1,2-Dicarboxyethyl)-AMP <=> Fumarate + AMP (R01083, EC 4.3.2.2). Catalysed by adenylosuccinate lyase: AC20117_05370.
3) AMP <=> ADP. ATP + AMP <=> 2 ADP (R00127, EC 2.7.4.3). Catalysed by adenylate kinase: AC20117_01455.
4) ADP <=> ATP. ATP + NDP <=> ADP + Nucleoside triphosphate (R00331, EC 2.7.4.6). Catalysed by nucleoside-diphosphate kinase: AC20117_19575.

## C1-unit interconversion, prokaryotes (module M00140, complete in this genome)
1) Tetrahydrofolate <=> 5,10-Methylenetetrahydrofolate. Reaction R00945 (AC20117_09560, AC20117_10975, AC20117_13585), as in step 4 of module M00975.
2) 5,10-Methylenetetrahydrofolate <=> 5,10-Methenyltetrahydrofolate. 5,10-Methylenetetrahydrofolate + NADP+ <=> 5,10-Methenyltetrahydrofolate + NADPH (R01220, EC 1.5.1.5). Catalysed by methylenetetrahydrofolate dehydrogenase (NADP+) / methenyltetrahydrofolate cyclohydrolase: AC20117_06455, AC20117_13590.
3) 5,10-Methenyltetrahydrofolate <=> 10-Formyltetrahydrofolate. 5,10-Methenyltetrahydrofolate + H2O <=> 10-Formyltetrahydrofolate + H+ (R01655, EC 3.5.4.9). Catalysed by methylenetetrahydrofolate dehydrogenase (NADP+) / methenyltetrahydrofolate cyclohydrolase: AC20117_06455, AC20117_13590; methenyltetrahydrofolate cyclohydrolase: AC20117_03645, AC20117_06460.
4) 10-Formyltetrahydrofolate <=> Tetrahydrofolate. Tetrahydrofolate + Formate + ATP <=> ADP + Orthophosphate + 10-Formyltetrahydrofolate (R00943, EC 6.3.4.3). Catalysed by formate--tetrahydrofolate ligase: AC20117_06625.

## UDP-Glc biosynthesis, Glc => UDP-Glc (module M00549, complete in this genome)
1) alpha-D-Glucose <=> alpha-D-Glucose 6-phosphate. Reaction R01786 (AC20117_15470), as in step 1 of module M00001. Alternatively: Reaction R02189 (AC20117_17390), as in step 1 of module M00001.
2) alpha-D-Glucose 6-phosphate <=> D-Glucose 1-phosphate. D-Glucose 1-phosphate <=> alpha-D-Glucose 6-phosphate (R00959, EC 5.4.2.2). Catalysed by phosphoglucomutase: AC20117_07630.
3) D-Glucose 1-phosphate <=> UDP-glucose. UTP + D-Glucose 1-phosphate <=> Diphosphate + UDP-glucose (R00289, EC 2.7.7.9). Catalysed by UTP--glucose-1-phosphate uridylyltransferase: AC20117_00920.

## Betaine biosynthesis, choline => betaine (module M00555, complete in this genome)
1) Choline <=> Betaine aldehyde. Choline + Oxygen <=> Betaine aldehyde + Hydrogen peroxide (R01022, EC 1.1.3.17). Catalysed by choline oxidase: AC20117_09005.
2) Betaine aldehyde <=> Betaine. Betaine aldehyde + NAD+ + H2O <=> Betaine + NADH + 2 H+ (R02565, EC 1.2.1.8). Catalysed by betaine-aldehyde dehydrogenase: AC20117_02150, AC20117_09010, AC20117_13170. Alternatively: Betaine aldehyde + NADP+ + H2O <=> Betaine + NADPH + 2 H+ (R02566, EC 1.2.1.8). Catalysed by betaine-aldehyde dehydrogenase: AC20117_02150, AC20117_09010, AC20117_13170. Alternatively: Betaine aldehyde + Oxygen + H2O <=> Betaine + Hydrogen peroxide (R08211, EC 1.1.3.17). Catalysed by choline oxidase: AC20117_09005.

## Glycine cleavage system (module M00621, complete in this genome)
1) Glycine + Lipoylprotein <=> [Protein]-S8-aminomethyldihydrolipoyllysine + CO2 (R03425, EC 1.4.4.2). Catalysed by glycine cleavage system P protein (glycine dehydrogenase): AC20117_03320.
2) [Protein]-S8-aminomethyldihydrolipoyllysine + Tetrahydrofolate <=> Dihydrolipoylprotein + 5,10-Methylenetetrahydrofolate + Ammonia (R04125, EC 2.1.2.10). Catalysed by glycine cleavage system T protein (aminomethyltransferase): AC20117_03315.
3) Dihydrolipoylprotein <=> Lipoylprotein. Dihydrolipoylprotein + NAD+ <=> Lipoylprotein + NADH + H+ (R03815, EC 1.8.1.4). Catalysed by dihydrolipoyl dehydrogenase: AC20117_17485.
4) From the substrate of step 2: Glycine + Tetrahydrofolate <=> Ammonia + 5,10-Methylenetetrahydrofolate. Glycine + Tetrahydrofolate + NAD+ <=> 5,10-Methylenetetrahydrofolate + Ammonia + CO2 + NADH + H+ (R01221, EC 1.4.1.27). Catalysed by glycine cleavage system P protein (glycine dehydrogenase): AC20117_03320; dihydrolipoyl dehydrogenase: AC20117_17485; glycine cleavage system T protein (aminomethyltransferase): AC20117_03315; glycine cleavage system H protein: AC20117_03310, AC20117_17165.

## Galactose degradation, Leloir pathway, galactose => alpha-D-glucose-1P (module M00632, complete in this genome)
1) D-Galactose <=> alpha-D-Galactose (R10619, EC 5.1.3.3). Catalysed by aldose 1-epimerase: AC20117_13855.
2) alpha-D-Galactose <=> alpha-D-Galactose 1-phosphate. ATP + alpha-D-Galactose <=> ADP + alpha-D-Galactose 1-phosphate (R01092, EC 2.7.1.6). Catalysed by galactokinase: AC20117_13845.
3) alpha-D-Galactose 1-phosphate + UDP-glucose <=> UDP-alpha-D-galactose + D-Glucose 1-phosphate. UDP-glucose + alpha-D-Galactose 1-phosphate <=> D-Glucose 1-phosphate + UDP-alpha-D-galactose (R00955, EC 2.7.7.12). Catalysed by UDPglucose--hexose-1-phosphate uridylyltransferase: AC20117_13850.
4) UDP-alpha-D-galactose <=> UDP-glucose. UDP-glucose <=> UDP-alpha-D-galactose (R00291, EC 5.1.3.2). Catalysed by UDP-glucose 4-epimerase: AC20117_00720.

## Leucine biosynthesis, 2-oxoisovalerate => 2-oxoisocaproate (module M00432, complete in this genome)
1) 3-Methyl-2-oxobutanoic acid + Acetyl-CoA <=> alpha-Isopropylmalate. alpha-Isopropylmalate + CoA <=> Acetyl-CoA + 3-Methyl-2-oxobutanoic acid + H2O (R01213, EC 2.3.3.13). Catalysed by 2-isopropylmalate synthase: AC20117_18940.
2) alpha-Isopropylmalate => (2R,3S)-3-Isopropylmalate. alpha-Isopropylmalate <=> 2-Isopropylmaleate + H2O (R03968, EC 4.2.1.33). Catalysed by 3-isopropylmalate/(R)-2-methylmalate dehydratase large subunit: AC20117_20275, AC20117_22645; 3-isopropylmalate/(R)-2-methylmalate dehydratase small subunit: AC20117_20270, AC20117_22640. Then: (2R,3S)-3-Isopropylmalate <=> 2-Isopropylmaleate + H2O (R04001, EC 4.2.1.33). Catalysed by 3-isopropylmalate/(R)-2-methylmalate dehydratase large subunit: AC20117_20275, AC20117_22645; 3-isopropylmalate/(R)-2-methylmalate dehydratase small subunit: AC20117_20270, AC20117_22640.
3) (2R,3S)-3-Isopropylmalate <=> 4-Methyl-2-oxopentanoate. (2R,3S)-3-Isopropylmalate + NAD+ <=> (2S)-2-Isopropyl-3-oxosuccinate + NADH + H+ (R04426, EC 1.1.1.85). Catalysed by 3-isopropylmalate dehydrogenase: AC20117_04825, AC20117_12175, AC20117_20350, AC20117_22650. Then: 4-Methyl-2-oxopentanoate + CO2 <=> (2S)-2-Isopropyl-3-oxosuccinate (R01652). Non-enzymatic.

## dTDP-L-Rha biosynthesis, Glc-1P => dTDP-L-Rha (module M00793, complete in this genome)
1) D-Glucose 1-phosphate <=> dTDP-glucose. dTTP + D-Glucose 1-phosphate <=> Diphosphate + dTDP-glucose (R02328, EC 2.7.7.24). Catalysed by glucose-1-phosphate thymidylyltransferase: AC20117_14795.
2) dTDP-glucose <=> dTDP-4-oxo-6-deoxy-D-glucose. dTDP-glucose <=> dTDP-4-oxo-6-deoxy-D-glucose + H2O (R06513, EC 4.2.1.46). Catalysed by dTDP-glucose 4,6-dehydratase: AC20117_14800.
3) dTDP-4-oxo-6-deoxy-D-glucose <=> dTDP-4-dehydro-beta-L-rhamnose (R06514, EC 5.1.3.13). Catalysed by dTDP-4-dehydrorhamnose 3,5-epimerase/reductase: AC20117_14805.
4) dTDP-4-dehydro-beta-L-rhamnose <=> dTDP-L-rhamnose. dTDP-L-rhamnose + NADP+ <=> dTDP-4-dehydro-beta-L-rhamnose + NADPH + H+ (R02777, EC 1.1.1.133). Catalysed by dTDP-4-dehydrorhamnose 3,5-epimerase/reductase: AC20117_14805.

## Guanine ribonucleotide degradation, GMP => Urate (module M00959, complete in this genome)
1) GMP <=> Guanosine. GMP + H2O <=> Guanosine + Orthophosphate (R01227, EC 3.1.3.5). Catalysed by 5'-nucleotidase: AC20117_08280; 5'/3'-nucleotidase: AC20117_15360.
2) Guanosine <=> Guanine. Guanosine + Orthophosphate <=> Guanine + alpha-D-Ribose 1-phosphate (R02147, EC 2.4.2.1). Catalysed by purine-nucleoside phosphorylase: AC20117_15945; purine-nucleoside/S-methyl-5'-thioadenosine phosphorylase / adenosine deaminase: AC20117_17335.
3) Guanine <=> Xanthine. Guanine + H2O <=> Xanthine + Ammonia (R01676, EC 3.5.4.3). Catalysed by guanine deaminase: AC20117_05825, AC20117_16635.
4) Xanthine <=> Urate. Reaction R02103 (AC20117_22975, AC20117_05480, AC20117_05485), as in step 7 of module M00958.

## Serine biosynthesis, glycerate-3P => serine (module M00020, complete in this genome)
1) 3-Phospho-D-glycerate <=> 3-Phosphonooxypyruvate. 3-Phospho-D-glycerate + NAD+ <=> 3-Phosphonooxypyruvate + NADH + H+ (R01513, EC 1.1.1.95). Catalysed by D-3-phosphoglycerate dehydrogenase / 2-oxoglutarate reductase: AC20117_20400.
2) 3-Phosphonooxypyruvate <=> O-Phospho-L-serine. O-Phospho-L-serine + 2-Oxoglutarate <=> 3-Phosphonooxypyruvate + L-Glutamate (R04173, EC 2.6.1.52). Catalysed by phosphoserine aminotransferase: AC20117_10790.
3) O-Phospho-L-serine <=> L-Serine. O-Phospho-L-serine + H2O <=> L-Serine + Orthophosphate (R00582, EC 3.1.3.3). Catalysed by phosphoserine phosphatase: AC20117_18365, AC20117_22575.
